One subsystem of AGORA2 Enterococcus faecalis TUSoD Ef11, a genome-scale metabolic model of Enterococcus faecalis TUSoD Ef11, version 2.01: 6 reactions and 8 genes.

1. L-Glutamate 5-Semialdehyde Dehydratase (Spontaneous)
   L-Glutamate 5-semialdehyde => 1-Pyrroline-5-carboxylate + H2O + H+  (cytosol)

2. Glycine Amidinotransferase, Cytosolic, EC 2.1.4.1
   L-arginine + Glycine <=> guanidinoacetic acid + Ornithine  (cytosol)
   Genes: HMPREF0347_RS18845

3. ornithine carbamoyltransferase, EC 2.1.3.3
   Carbamoyl phosphate + Ornithine <=> L-citrulline + H+ + phosphate  (cytosol)
   Genes: 553209.3.1232_21.peg or 553209.3.1733_21.peg

4. L Citrulline N5 carbamoyldihydrolase
   L-citrulline + H2O + 2 H+ => CO2 + Ammonium + Ornithine  (cytosol)
   Genes: WP_002355428.1 or WP_002389236.1 or HMPREF0347_RS19060

5. Ornithine Decarboxylase, EC 4.1.1.17
   H+ + Ornithine => CO2 + Putrescine  (cytosol)
   Genes: WP_002360386.1 or HMPREF0347_RS16925

6. Spermidine Synthase, EC 2.5.1.16
   S-Adenosylmethioninamine + Putrescine => 5-Methylthioadenosine + H+ + Spermidine  (cytosol)

Genes: WP_002355428.1, WP_002389236.1, HMPREF0347_RS19060, HMPREF0347_RS18845, 553209.3.1232_21.peg, 553209.3.1733_21.peg, WP_002360386.1, HMPREF0347_RS16925

Subsystem: Urea cycle